Entner-Doudoroff pathway II (non-phosphorylative) in Fusobacterium periodonticum
Subsystem of Generated by homology with MetaCyc database (JunGeng/Microbiota-D3), a genome-scale metabolic model of Fusobacterium periodonticum. It holds 3 reactions and 4 genes.

reaction | equation | compartment | EC | gene rule | PMID
enolase;phosphoglycerate enolase;phosphopyruvate hydratase | 2-phospho-D-glycerate ⇌ phosphoenolpyruvate + H2O | system | 4.2.1.11 | WP_005966332.1 | -
pyruvate kinase | ADP + phosphoenolpyruvate + H+ → ATP + pyruvate | system | 2.7.1.40 | WP_081928111.1 | -
pyruvate synthase;pyruvate:ferredoxin oxidoreductase;pyruvate ferredoxin oxidoreductase;pyruvate-ferredoxin oxidoreductase | coenzyme A + 2 Oxidized-ferredoxins + pyruvate ⇌ acetyl-CoA + CO2 + H+ + 2 Reduced-ferredoxins | system | 1.2.7.1 | WP_008793302.1 or WP_008794413.1 | -

Genes: WP_008793302.1, WP_008794413.1, WP_005966332.1, WP_081928111.1